Gut microbiome atlas model msp_0520c: Pentose and glucuronate interconversions
Organism: Bacteroides gallinarum (metagenomic species pangenome msp_0520c)
23 reactions.
The model file names no subsystems; reactions are grouped by the subsystem or pathway that their identifiers have in BiGG, VMH, KEGG or MetaCyc, so a group may be only a fragment of its pathway.

1. 2,5-dioxopentanoate:NADP+ 5-oxidoreductase, EC 1.2.1.26
   H2O + NADP + 2,5-Dioxopentanoate => NADPH + 2-Oxoglutarate + 2 H+  (cytosol)

2. UDPglucose:NAD+ oxidoreductase, EC 1.1.1.22
   H2O + 2 NAD + UDP-glucose => 2 NADH + 3 H+ + UDPglucuronate  (cytosol)

3. D-xylose:NADP+ 1-oxidoreductase, EC 1.1.1.179
   NADP + Xylose <=> NADPH + H+ + D-Xylonolactone  (cytosol)

4. D-Xylose ketol-isomerase, EC 5.3.1.5
   Xylose <=> D-Lyxulose  (cytosol)

5. ATP:D-xylulose 5-phosphotransferase, EC 2.7.1.17
   ATP + D-Lyxulose => ADP + D-Xylulose5-phosphate  (cytosol)

6. L-ribulose-5-phosphate 4-epimerase, EC 5.1.3.4
   L-ribulose-5-phosphate <=> D-Xylulose5-phosphate  (cytosol)

7. ATP:D-ribulose 5-phosphotransferase, EC 2.7.1.16, 2.7.1.47
   ATP + D-Ribulose => ADP + D-Ribulose5-phosphate  (cytosol)

8. D-Altronate hydro-lyase, EC 4.2.1.7
   D-Altronate => H2O + 2-keto-3-deoxygluconate  (cytosol)

9. L-Arabinose ketol-isomerase, EC 5.3.1.4
   L-Arabinose <=> L-Ribulose  (cytosol)

10. ATP:L-ribulose 5-phosphotransferase, EC 2.7.1.16
   ATP + L-Ribulose => ADP + L-ribulose-5-phosphate  (cytosol)

11. L-ribulose-5-phosphate 3-epimerase, EC 5.1.3.22, 5.-.-.-
   L-ribulose-5-phosphate <=> L-Xylulose 5-phosphate  (cytosol)

12. ATP:L-rhamnulose 1-phosphotransferase, EC 2.7.1.5
   ATP + L-Lyxulose <=> ADP + L-Xylulose 1-phosphate  (cytosol)

13. L-Xylulose 1-phosphate lactaldehyde-lyase, EC 4.1.2.19
   L-Xylulose 1-phosphate => Glycerone-phosphate + Glycolaldehyde  (cytosol)

14. D-Altronate:NAD+ 3-oxidoreductase, EC 1.1.1.58
   NAD + D-Altronate <=> NADH + H+ + D-Tagaturonate  (cytosol)

15. D-Galacturonate ketol-isomerase, EC 5.3.1.12
   D-Galacturonate <=> D-Tagaturonate  (cytosol)

16. CTP:D-ribitol-5-phosphate cytidylyltransferase, EC 2.7.7.40
   CTP + Ribitol 5-phosphate <=> PPi + CDP-ribitol  (cytosol)

17. 4-(4-Deoxy-alpha-D-gluc-4-enuronosyl)-D-galacturonate lyase, EC 4.2.2.6
   4-(4-Deoxy-alpha-D-gluc-4-enuronosyl)-D-galacturonate => 2 5-Dehydro-4-deoxy-D-glucuronate  (cytosol)

18. 5-Dehydro-4-deoxy-D-glucuronate ketol-isomerase, EC 5.3.1.17
   5-Dehydro-4-deoxy-D-glucuronate <=> 2,5-Diketo-3-deoxy-D-gluconate  (cytosol)

19. 2-Dehydro-3-deoxy-D-gluconate:NAD+ 5-oxidoreductase, EC 1.1.1.125, 1.1.1.127
   NADH + H+ + 2,5-Diketo-3-deoxy-D-gluconate => NAD + 2-keto-3-deoxygluconate  (cytosol)

20. D-mannonate hydro-lyase, EC 4.2.1.8
   D-Mannonate => H2O + 2-keto-3-deoxygluconate  (cytosol)

21. rxn05122, EC 3.2.1.67
   H2O + Digalacturonate => 2 D-Galacturonate  (cytosol)

22. beta-D-Glucuronoside glucuronosohydrolase, EC 3.2.1.31
   H2O + Glucuronide => Alcohol + Glucuronate  (cytosol)

23. D-Glucuronate ketol-isomerase, EC 5.3.1.12
   Glucuronate <=> D-Fructuronate  (cytosol)